One subsystem of AGORA2 Enterococcus saccharolyticus ATCC 43076, a genome-scale metabolic model of Enterococcus saccharolyticus ATCC 43076, version 2.01: 9 reactions and 15 genes.

- L-cysteinylglycine + H2O -> L-cysteine + Glycine in the cytosol. Alanyl Aminopeptidase (Cys-Gly) (EC 3.4.11.1, 3.4.11.2, 3.4.11.23, 3.4.13.-, 3.4.13.18), encoded by (I572_RS11205 or WP_016175719.1 or WP_016175656.1 or I572_RS11520) or I572_RS11365 or I572_RS07805.
- ATP + L-cysteine + L-glutamate -> ADP + gamma-L-Glutamyl-L-cysteine + H+ + phosphate in the cytosol. Gamma-Glutamylcysteine Synthetase (EC 6.3.2.2), encoded by I572_RS00775.
- ATP + gamma-L-Glutamyl-L-cysteine + Glycine -> ADP + Reduced glutathione + H+ + phosphate in the cytosol. Glutathione Synthetase (EC 6.3.2.3), encoded by I572_RS00775.
- CoA + Reduced glutathione + NADP+ <-> CoA-glutathione + NADPH in the cytosol. glutathione:NADP+ oxidoreductase (CoA-acylating), encoded by WP_016175008.1 or I572_RS07875.
- 15(S)-HPETE(1-) + 2 Reduced glutathione <-> Oxidized glutathione + H2O + (15S)-15-Hydroxy-5,8,11-cis-13-trans-eicosatetraenoate in the cytosol. Glutathione: 15-HPETE oxidoreductase, encoded by WP_016174884.1 or WP_016174637.1.
- 2 Reduced glutathione + NADP+ <-> Oxidized glutathione + H+ + NADPH in the cytosol. glutathione disulfide reductase (EC 1.8.1.7), encoded by I572_RS02250.
- 2 Reduced glutathione + Hydrogen peroxide -> Oxidized glutathione + 2 H2O in the cytosol. Glutathione Peroxidase (EC 1.11.1.9), encoded by (WP_016174637.1 or WP_016174884.1) or (WP_016174884.1 or WP_016174637.1).
- 5-oxoprolinate + ATP + 2 H2O -> ADP + L-glutamate + H+ + phosphate in the cytosol. 5-Oxoproline Amidohydrolase (ATP-Hydrolysing) (Ir) (EC 3.5.2.9), encoded by WP_016173867.1 or I572_RS02170.
- N1,N8-Bis(glutathionyl)spermidine + Hydroperoxide <-> H2O + ROH + Trypanothione disulfide in the cytosol. trypanothione:hydroperoxide oxidoreductase, encoded by WP_016175156.1.

Subsystem: Glutathione metabolism